Metabolic pathways - Bacillus subtilis subsp. subtilis OH 131.1 (part 6 of 8)
KEGG pathway bsus01100
Organism: Bacillus subtilis subsp. subtilis OH 131.1 (Prokaryotes > Bacteria > Bacilli > Bacillus)
The steps and any description are KEGG's general ones. This genome's genes are matched to them by orthology.

## Further reactions
* Pyruvate <=> L-Cysteine. L-Cysteine + H2O <=> Hydrogen sulfide + Pyruvate + Ammonia (R00782, EC 4.4.1.1, 4.4.1.13). Catalysed by cysteine-S-conjugate beta-lyase: Q433_06720; cysteine-S-conjugate beta-lyase: Q433_17205; cystathionine gamma-lyase / homocysteine desulfhydrase: Q433_14680.
* L-Cystine <=> Thiocysteine. L-Cystine + H2O <=> Pyruvate + Ammonia + Thiocysteine (R02408, EC 4.4.1.1, 4.4.1.13). Catalysed by cysteine-S-conjugate beta-lyase: Q433_06720; cysteine-S-conjugate beta-lyase: Q433_17205; cystathionine gamma-lyase / homocysteine desulfhydrase: Q433_14680.
* L-Cysteate <=> 3-Sulfopyruvate. L-Cysteate + 2-Oxoglutarate <=> 3-Sulfopyruvate + L-Glutamate (R02433, EC 2.6.1.1). Catalysed by aspartate aminotransferase: Q433_12195; aspartate aminotransferase: Q433_05420.
* Pyruvate <=> D-Alanine. D-Alanine + 2-Oxoglutarate <=> Pyruvate + D-Glutamate (R01148, EC 2.6.1.21). Catalysed by D-alanine transaminase: Q433_05470.
* D-Alanine <=> D-Alanyl-D-alanine. ATP + 2 D-Alanine <=> ADP + Orthophosphate + D-Alanyl-D-alanine (R01150, EC 6.3.2.4). Catalysed by D-alanine-D-alanine ligase: ddl (Q433_02690).
* D-Alanine <=> O-D-Alanyl-poly(ribitol phosphate). ATP + D-Alanine + Poly(ribitol phosphate) <=> AMP + Diphosphate + O-D-Alanyl-poly(ribitol phosphate) (R02718, EC 6.1.1.13). Catalysed by D-alanine--poly(phosphoribitol) ligase subunit 1: Q433_21230; D-alanine--poly(phosphoribitol) ligase subunit 2: Q433_21240.
* Pyruvate <=> D-Alanine. D-Amino acid + Pyruvate <=> 2-Oxo acid + D-Alanine (R01344, EC 2.6.1.21). Catalysed by D-alanine transaminase: Q433_05470.
* L-Cysteine <=> D-Cysteine (R00903, EC 5.1.1.10). Catalysed by amino-acid racemase: Q433_18855.
* 3-Sulfinylpyruvate <=> 3-Sulfino-L-alanine. 3-Sulfino-L-alanine + 2-Oxoglutarate <=> 3-Sulfinylpyruvate + L-Glutamate (R02619, EC 2.6.1.1). Catalysed by aspartate aminotransferase: Q433_12195; aspartate aminotransferase: Q433_05420.
* 3-Sulfino-L-alanine <=> L-Cysteine. L-Cysteine + Oxygen <=> 3-Sulfino-L-alanine (R00893, EC 1.13.11.20). Catalysed by cysteine dioxygenase: Q433_17015.
* L-Cysteine + [Enzyme]-cysteine <=> [Enzyme]-S-sulfanylcysteine. [Enzyme]-cysteine + L-Cysteine <=> [Enzyme]-S-sulfanylcysteine + L-Alanine (R07460, EC 2.8.1.7). Catalysed by cysteine desulfurase: Q433_14820, Q433_15035, Q433_16060.
* Taurine <=> Sulfoacetaldehyde. Taurine + Pyruvate <=> Sulfoacetaldehyde + L-Alanine (R05652, EC 2.6.1.77). Catalysed by taurine-pyruvate aminotransferase: Q433_05265.
* Mercaptopyruvate <=> L-Cysteine. L-Cysteine + 2-Oxoglutarate <=> Mercaptopyruvate + Glutamate (R00896, EC 2.6.1.1). Catalysed by aspartate aminotransferase: Q433_12195; aspartate aminotransferase: Q433_05420.
* Phosphoenolpyruvate <=> Pyruvate. Nucleoside triphosphate + Pyruvate <=> NDP + Phosphoenolpyruvate (R02320, EC 2.7.1.40). Catalysed by pyruvate kinase: Q433_15810.
* Oxaloacetate <=> L-Aspartate. L-Aspartate + H2O + Oxygen <=> Oxaloacetate + Ammonia + Hydrogen peroxide (R00357, EC 1.4.3.16, 1.4.3.2). Catalysed by L-aspartate oxidase: Q433_15030; L-amino-acid oxidase: Q433_11340.
* 2-Oxoglutarate <=> Succinyl-CoA. 2-Oxoglutarate + CoA + NAD+ <=> Succinyl-CoA + CO2 + NADH + H+ (R08549, EC 1.2.1.105). Catalysed by 2-oxoglutarate dehydrogenase E1 component: Q433_11530; dihydrolipoyl dehydrogenase: acoL, Q433_08365, Q433_13155; 2-oxoglutarate dehydrogenase E2 component (dihydrolipoamide succinyltransferase): Q433_11525.
* D-Glutamate <=> D-Glutamine. D-Glutamine + H2O <=> D-Glutamate + Ammonia (R01579, EC 3.5.1.2). Catalysed by glutaminase: Q433_01485, Q433_08490; phosphoribosylformylglycinamidine synthase subunit PurQ / glutaminase: Q433_03670.
* L-Glutamine <=> D-Glutamine (R00579, EC 5.1.1.10). Catalysed by amino-acid racemase: Q433_18855.
* 2-Hydroxy-6-oxoocta-2,4,7-trienoate <=> 3-Vinylcatechol. 3-Vinylcatechol + Oxygen <=> 2-Hydroxy-6-oxoocta-2,4,7-trienoate (R05404, EC 1.13.11.2). Catalysed by catechol 2,3-dioxygenase: Q433_04635.
* 2-Methylpropanoyl-CoA <=> 2-Methylprop-2-enoyl-CoA. 2-Methylpropanoyl-CoA + Acceptor <=> 2-Methylprop-2-enoyl-CoA + Reduced acceptor (R02661, EC 1.3.8.1). Catalysed by butyryl-CoA dehydrogenase: Q433_20440.
* (S)-Methylmalonate semialdehyde <=> Propanoyl-CoA. (S)-Methylmalonate semialdehyde + CoA + NAD+ <=> Propanoyl-CoA + CO2 + NADH + H+ (R00935, EC 1.2.1.27). Catalysed by malonate-semialdehyde dehydrogenase (acetylating) / methylmalonate-semialdehyde dehydrogenase: Q433_21945.
* (S)-Methylmalonate semialdehyde <=> Methylmalonate. (S)-Methylmalonate semialdehyde + NAD+ + H2O <=> Methylmalonate + NADH + H+ (R03869, EC 1.2.1.3). Catalysed by aldehyde dehydrogenase (NAD+): Q433_11500, Q433_20915, Q433_21395, Q433_22000.
* (S)-Methylmalonate semialdehyde <=> L-3-Aminoisobutanoate. L-3-Aminoisobutanoate + 2-Oxoglutarate <=> (S)-Methylmalonate semialdehyde + L-Glutamate (R04188, EC 2.6.1.22). Catalysed by 4-aminobutyrate aminotransferase / (S)-3-amino-2-methylpropionate transaminase / 5-aminovalerate transaminase: Q433_02320.
* 2-Methylpropanoyl-CoA <=> [Dihydrolipoyllysine-residue (2-methylpropanoyl)transferase] S-(2-methylpropanoyl)dihydrolipoyllysine. 2-Methylpropanoyl-CoA + Enzyme N6-(dihydrolipoyl)lysine <=> CoA + [Dihydrolipoyllysine-residue (2-methylpropanoyl)transferase] S-(2-methylpropanoyl)dihydrolipoyllysine (R02662, EC 2.3.1.168). Catalysed by 2-oxoisovalerate dehydrogenase E2 component (dihydrolipoyl transacylase): Q433_13140.
* D-Phenylalanine <=> Phenylpyruvate. D-Phenylalanine + 2-Oxoglutarate <=> Phenylpyruvate + D-Glutamate (R01582, EC 2.6.1.21). Catalysed by D-alanine transaminase: Q433_05470.
* L-Phenylalanine <=> Phenylpyruvate. L-Phenylalanine + H2O + Oxygen <=> Phenylpyruvate + Ammonia + Hydrogen peroxide (R00689, EC 1.4.3.2). Catalysed by L-amino-acid oxidase: Q433_11340.
* 4-Hydroxyphenylacetate <=> 3,4-Dihydroxyphenylacetate. 4-Hydroxyphenylacetate + Oxygen + NADH + H+ <=> 3,4-Dihydroxyphenylacetate + NAD+ + H2O (R02698, EC 1.14.14.9). Catalysed by 4-hydroxyphenylacetate 3-monooxygenase: Q433_11010.
* 4-Hydroxy-3-methoxy-benzaldehyde <=> Vanillate. 4-Hydroxy-3-methoxy-benzaldehyde + NAD+ + H2O <=> Vanillate + NADH + H+ (R05699, EC 1.2.1.67). Catalysed by vanillin dehydrogenase: Q433_04140.
* Itaconate <=> Itaconyl-CoA. ATP + Itaconate + CoA <=> ADP + Orthophosphate + Itaconyl-CoA (R02404, EC 6.2.1.5). Catalysed by succinyl-CoA synthetase alpha subunit: Q433_09205; succinyl-CoA synthetase beta subunit: sucC.
* Glycerone phosphate <=> Methylglyoxal. Glycerone phosphate <=> Methylglyoxal + Orthophosphate (R01016, EC 4.2.3.3). Catalysed by methylglyoxal synthase: Q433_12250.
* Glycerone phosphate <=> 2-Deoxy-5-keto-D-gluconic acid 6-phosphate. 2-Deoxy-5-keto-D-gluconic acid 6-phosphate <=> 3-Oxopropanoate + Glycerone phosphate (R05378, EC 4.1.2.29). Catalysed by 6-phospho-5-dehydro-2-deoxy-D-gluconate aldolase: Q433_21900.
* 2-Deoxy-5-keto-D-gluconic acid 6-phosphate <=> 2-Deoxy-5-keto-D-gluconic acid. 2-Deoxy-5-keto-D-gluconic acid + ATP <=> 2-Deoxy-5-keto-D-gluconic acid 6-phosphate + ADP (R05661, EC 2.7.1.92). Catalysed by 5-dehydro-2-deoxygluconokinase: Q433_21935.
* D-Ribulose 5-phosphate <=> D-Ribitol 5-phosphate. D-Ribitol 5-phosphate + NADP+ <=> D-Ribulose 5-phosphate + NADPH + H+ (R01525, EC 1.1.1.405). Catalysed by ribitol-5-phosphate 2-dehydrogenase (NADP+): Q433_19600.
* D-Ribulose 5-phosphate <=> D-Ribulose. ATP + D-Ribulose <=> ADP + D-Ribulose 5-phosphate (R01526, EC 2.7.1.16). Catalysed by L-ribulokinase: Q433_15575.
* GTP <=> Guanosine 3'-diphosphate 5'-triphosphate. ATP + GTP <=> AMP + Guanosine 3'-diphosphate 5'-triphosphate (R00429, EC 2.7.6.5). Catalysed by GTP diphosphokinase / guanosine-3',5'-bis(diphosphate) 3'-diphosphatase: Q433_14875; GTP pyrophosphokinase: Q433_06555, Q433_21200.
* Guanosine 3',5'-bis(diphosphate) <=> GDP. Guanosine 3',5'-bis(diphosphate) + H2O <=> GDP + Diphosphate (R00336, EC 3.1.7.2). Catalysed by GTP diphosphokinase / guanosine-3',5'-bis(diphosphate) 3'-diphosphatase: Q433_14875.
* GDP <=> GTP. GTP + Pyruvate <=> GDP + Phosphoenolpyruvate (R00430, EC 2.7.1.40). Catalysed by pyruvate kinase: Q433_15810.
* 3',5'-Cyclic GMP <=> GMP. 3',5'-Cyclic GMP + H2O <=> GMP (R01234, EC 3.1.4.17). Catalysed by 3',5'-cyclic-nucleotide phosphodiesterase: Q433_10755.
* Guanine <=> GMP. GMP + Diphosphate <=> Guanine + 5-Phospho-alpha-D-ribose 1-diphosphate (R01229, EC 2.4.2.22, 2.4.2.8). Catalysed by hypoxanthine phosphoribosyltransferase: Q433_00425; xanthine phosphoribosyltransferase: Q433_12035.
* Xanthine <=> Xanthosine 5'-phosphate. Xanthosine 5'-phosphate + Diphosphate <=> Xanthine + 5-Phospho-alpha-D-ribose 1-diphosphate (R02142, EC 2.4.2.22, 2.4.2.8). Catalysed by hypoxanthine phosphoribosyltransferase: Q433_00425; xanthine phosphoribosyltransferase: Q433_12035.
* Xanthosine 5'-phosphate <=> Xanthosine. Xanthosine 5'-phosphate + H2O <=> Xanthosine + Orthophosphate (R02719, EC 3.1.3.5). Catalysed by 2',3'-cyclic-nucleotide 2'-phosphodiesterase / 3'-nucleotidase / 5'-nucleotidase: cpdB.
* Xanthosine <=> Xanthine. Xanthosine + Orthophosphate <=> Xanthine + alpha-D-Ribose 1-phosphate (R02297, EC 2.4.2.1). Catalysed by purine-nucleoside phosphorylase: Q433_12825; purine-nucleoside phosphorylase: Q433_11675.
* dGTP <=> dGMP. dGTP + H2O <=> dGMP + Diphosphate (R01855, EC 3.6.1.-). Catalysed by XTP/dITP diphosphohydrolase: Q433_15330.
* Deoxyguanosine <=> dGMP. ATP + Deoxyguanosine <=> ADP + dGMP (R01967, EC 2.7.1.113). Catalysed by deoxyguanosine kinase: Q433_00110.
* Deoxyguanosine <=> dGMP. dGMP + H2O <=> Deoxyguanosine + Orthophosphate (R01968, EC 3.1.3.5). Catalysed by 2',3'-cyclic-nucleotide 2'-phosphodiesterase / 3'-nucleotidase / 5'-nucleotidase: cpdB.
* Deoxyguanosine <=> Guanine. Deoxyguanosine + Orthophosphate <=> Guanine + 2-Deoxy-D-ribose 1-phosphate (R01969, EC 2.4.2.1). Catalysed by purine-nucleoside phosphorylase: Q433_12825; purine-nucleoside phosphorylase: Q433_11675.
* Dihydrofolate <=> Folate. Dihydrofolate + NAD+ <=> Folate + NADH + H+ (R02235, EC 1.5.1.3). Catalysed by dihydrofolate reductase: Q433_11870.
* Folate <=> Tetrahydrofolate. Tetrahydrofolate + 2 NAD+ <=> Folate + 2 NADH + 2 H+ (R00937, EC 1.5.1.3). Catalysed by dihydrofolate reductase: Q433_11870.
* Tetrahydrofolate <=> 10-Formyltetrahydrofolate. 10-Formyltetrahydrofolate + H2O <=> Formate + Tetrahydrofolate (R00944, EC 3.5.1.10). Catalysed by formyltetrahydrofolate deformylase: Q433_07485.
* Folinic acid <=> 5,10-Methenyltetrahydrofolate. ATP + Folinic acid + H+ <=> ADP + Orthophosphate + 5,10-Methenyltetrahydrofolate (R02301, EC 6.3.3.2). Catalysed by 5-formyltetrahydrofolate cyclo-ligase: Q433_13620.
* Tetrahydrofolate <=> 10-Formyltetrahydrofolate. L-Methionyl-tRNA + 10-Formyltetrahydrofolate <=> Tetrahydrofolate + N-Formylmethionyl-tRNA (R03940, EC 2.1.2.9). Catalysed by methionyl-tRNA formyltransferase: Q433_09020.
* Tetrahydrofolate <=> 5,10-Methenyltetrahydrofolate. 5'-Phosphoribosylglycinamide + 5,10-Methenyltetrahydrofolate + H2O <=> 5'-Phosphoribosyl-N-formylglycinamide + Tetrahydrofolate (R04326, EC 2.1.2.2). Catalysed by phosphoribosylglycinamide formyltransferase 1: Q433_03690.
* Folate <=> Tetrahydrofolate. Tetrahydrofolate + 2 NADP+ <=> Folate + 2 NADPH + 2 H+ (R00940, EC 1.5.1.3). Catalysed by dihydrofolate reductase: Q433_11870.
* Dihydrofolate <=> Folate. Dihydrofolate + NADP+ <=> Folate + NADPH + H+ (R02236, EC 1.5.1.3). Catalysed by dihydrofolate reductase: Q433_11870.
* L-Methionine <=> 4-Methylthio-2-oxobutanoic acid. L-Methionine + H2O + Oxygen <=> 4-Methylthio-2-oxobutanoic acid + Ammonia + Hydrogen peroxide (R00648, EC 1.4.3.2). Catalysed by L-amino-acid oxidase: Q433_11340.
* Adenosine <=> Adenine. Adenosine + Orthophosphate <=> Adenine + alpha-D-Ribose 1-phosphate (R01561, EC 2.4.2.1). Catalysed by purine-nucleoside phosphorylase: Q433_12825; purine-nucleoside phosphorylase: Q433_11675; purine-nucleoside/S-methyl-5'-thioadenosine phosphorylase / adenosine deaminase: Q433_08815.
* AMP <=> Adenine. AMP + Diphosphate <=> Adenine + 5-Phospho-alpha-D-ribose 1-diphosphate (R00190, EC 2.4.2.7). Catalysed by adenine phosphoribosyltransferase: Q433_14880.
* 3',5'-Cyclic AMP <=> AMP. 3',5'-Cyclic AMP + H2O <=> AMP (R00191, EC 3.1.4.17). Catalysed by 3',5'-cyclic-nucleotide phosphodiesterase: Q433_10755.
* dATP <=> dADP. dATP + Pyruvate <=> dADP + Phosphoenolpyruvate (R01138, EC 2.7.1.40). Catalysed by pyruvate kinase: Q433_15810.
* dADP <=> dAMP. ATP + dAMP <=> ADP + dADP (R01547, EC 2.7.4.3). Catalysed by adenylate kinase: Q433_00870.
* dAMP <=> Deoxyadenosine. dAMP + H2O <=> Deoxyadenosine + Orthophosphate (R02088, EC 3.1.3.5). Catalysed by 2',3'-cyclic-nucleotide 2'-phosphodiesterase / 3'-nucleotidase / 5'-nucleotidase: cpdB.
* Deoxyadenosine <=> Adenine. Deoxyadenosine + Orthophosphate <=> Adenine + 2-Deoxy-D-ribose 1-phosphate (R02557, EC 2.4.2.1). Catalysed by purine-nucleoside phosphorylase: Q433_12825; purine-nucleoside phosphorylase: Q433_11675.
* dAMP <=> Deoxyadenosine. ATP + Deoxyadenosine <=> ADP + dAMP (R02089, EC 2.7.1.76). Catalysed by deoxyadenosine/deoxycytidine kinase: Q433_00105.
* Methanesulfonic acid <=> Sulfite. Methanesulfonic acid + Reduced FMN + Oxygen <=> FMN + Sulfite + H2O + Formaldehyde (R10206, EC 1.14.14.34, 1.14.14.5). Catalysed by alkanesulfonate monooxygenase: Q433_05040.
* L-Methionine <=> L-Methionine S-oxide. L-Methionine + Thioredoxin disulfide + H2O <=> L-Methionine S-oxide + Thioredoxin (R02025, EC 1.8.4.14). Catalysed by L-methionine (R)-S-oxide reductase: Q433_16085.
* Cob(I)yrinate a,c diamide <=> Adenosyl cobyrinate a,c diamide. Cob(I)yrinate a,c diamide + ATP <=> Adenosyl cobyrinate a,c diamide + Triphosphate (R05220, EC 2.5.1.17). Catalysed by cob(I)alamin adenosyltransferase: Q433_18160.
* 1-(5'-Phosphoribosyl)-5-amino-4-imidazolecarboxamide <=> 5-Amino-4-imidazolecarboxyamide. 1-(5'-Phosphoribosyl)-5-amino-4-imidazolecarboxamide + Diphosphate <=> 5-Amino-4-imidazolecarboxyamide + 5-Phospho-alpha-D-ribose 1-diphosphate (R04378, EC 2.4.2.7). Catalysed by adenine phosphoribosyltransferase: Q433_14880.
* Hypoxanthine <=> Adenine. Adenine + H2O <=> Hypoxanthine + Ammonia (R01244, EC 3.5.4.2). Catalysed by adenine deaminase: Q433_03720, Q433_08310.
* Hypoxanthine <=> Deoxyinosine. Deoxyinosine + Orthophosphate <=> Hypoxanthine + 2-Deoxy-D-ribose 1-phosphate (R02748, EC 2.4.2.1). Catalysed by purine-nucleoside phosphorylase: Q433_12825; purine-nucleoside phosphorylase: Q433_11675.
* IMP <=> Hypoxanthine. IMP + Diphosphate <=> Hypoxanthine + 5-Phospho-alpha-D-ribose 1-diphosphate (R01132, EC 2.4.2.8). Catalysed by hypoxanthine phosphoribosyltransferase: Q433_00425.
* IMP <=> GMP. IMP + Ammonia + NADP+ <=> GMP + NADPH + H+ (R01134, EC 1.7.1.7). Catalysed by GMP reductase: Q433_17580.
* Dimethylallyl diphosphate <=> tRNA containing 6-isopentenyladenosine. Dimethylallyl diphosphate + tRNA adenine <=> Diphosphate + tRNA containing 6-isopentenyladenosine (R01122, EC 2.5.1.75). Catalysed by tRNA dimethylallyltransferase: Q433_09855.
* 3-Methyl-2-oxobutanoic acid <=> L-Valine. L-Valine + H2O + NAD+ <=> 3-Methyl-2-oxobutanoic acid + Ammonia + NADH + H+ (R01434, EC 1.4.1.9). Catalysed by leucine dehydrogenase: Q433_13165.
* 3-Methyl-2-oxobutanoic acid <=> [Dihydrolipoyllysine-residue (2-methylpropanoyl)transferase] S-(2-methylpropanoyl)dihydrolipoyllysine. 3-Methyl-2-oxobutanoic acid + Enzyme N6-(lipoyl)lysine <=> [Dihydrolipoyllysine-residue (2-methylpropanoyl)transferase] S-(2-methylpropanoyl)dihydrolipoyllysine + CO2 (R01701, EC 1.2.4.4). Catalysed by 2-oxoisovalerate dehydrogenase E1 component subunit alpha: Q433_13150; 2-oxoisovalerate dehydrogenase E1 component subunit beta: Q433_13145.
* 2-Oxobutanoate <=> 2-(alpha-Hydroxypropyl)thiamine diphosphate. 2-Oxobutanoate + Thiamin diphosphate <=> 2-(alpha-Hydroxypropyl)thiamine diphosphate + CO2 (R10996, EC 1.2.4.4). Catalysed by 2-oxoisovalerate dehydrogenase E1 component subunit alpha: Q433_13150; 2-oxoisovalerate dehydrogenase E1 component subunit beta: Q433_13145.
* 2-(alpha-Hydroxypropyl)thiamine diphosphate <=> Enzyme N6-(S-propyldihydrolipoyl)lysine. 2-(alpha-Hydroxypropyl)thiamine diphosphate + Enzyme N6-(lipoyl)lysine <=> Enzyme N6-(S-propyldihydrolipoyl)lysine + Thiamin diphosphate (R10997, EC 1.2.4.4). Catalysed by 2-oxoisovalerate dehydrogenase E1 component subunit alpha: Q433_13150; 2-oxoisovalerate dehydrogenase E1 component subunit beta: Q433_13145.
* (S)-3-Methyl-2-oxopentanoic acid <=> L-Isoleucine. L-Isoleucine + NAD+ + H2O <=> (S)-3-Methyl-2-oxopentanoic acid + Ammonia + NADH + H+ (R02196, EC 1.4.1.9). Catalysed by leucine dehydrogenase: Q433_13165.
* (S)-3-Methyl-2-oxopentanoic acid <=> [Dihydrolipoyllysine-residue (2-methylpropanoyl)transferase] S-(2-methylbutanoyl)dihydrolipoyllysine. (S)-3-Methyl-2-oxopentanoic acid + Enzyme N6-(lipoyl)lysine <=> [Dihydrolipoyllysine-residue (2-methylpropanoyl)transferase] S-(2-methylbutanoyl)dihydrolipoyllysine + CO2 (R04225, EC 1.2.4.4). Catalysed by 2-oxoisovalerate dehydrogenase E1 component subunit alpha: Q433_13150; 2-oxoisovalerate dehydrogenase E1 component subunit beta: Q433_13145.
* (S)-2-Methylbutanoyl-CoA <=> [Dihydrolipoyllysine-residue (2-methylpropanoyl)transferase] S-(2-methylbutanoyl)dihydrolipoyllysine. (S)-2-Methylbutanoyl-CoA + Enzyme N6-(dihydrolipoyl)lysine <=> CoA + [Dihydrolipoyllysine-residue (2-methylpropanoyl)transferase] S-(2-methylbutanoyl)dihydrolipoyllysine (R03174, EC 2.3.1.168). Catalysed by 2-oxoisovalerate dehydrogenase E2 component (dihydrolipoyl transacylase): Q433_13140.
* alpha-D-Glucose <=> D-Fructose (R00878, EC 5.3.1.5). Catalysed by xylose isomerase: Q433_10375.
* D-Fructose <=> D-Fructose 6-phosphate. ATP + D-Fructose <=> ADP + D-Fructose 6-phosphate (R00760, EC 2.7.1.4). Catalysed by fructokinase: Q433_03335, Q433_03485.
* D-Fructose 1-phosphate <=> Glycerone phosphate. D-Fructose 1-phosphate <=> Glycerone phosphate + D-Glyceraldehyde (R02568, EC 4.1.2.13). Catalysed by fructose-bisphosphate aldolase, class II: Q433_20410.
* D-Fructose 1-phosphate <=> D-Fructose 1,6-bisphosphate. ATP + D-Fructose 1-phosphate <=> ADP + D-Fructose 1,6-bisphosphate (R13203, EC 2.7.1.56). Catalysed by 1-phosphofructokinase: Q433_08240.
* D-Mannose <=> D-Mannose 6-phosphate. Protein N(pi)-phospho-L-histidine + D-Mannose <=> Protein histidine + D-Mannose 6-phosphate (R02630, EC 2.7.1.191). Catalysed by mannose PTS system EIIBCA component: Q433_06835.
* D-Fructose <=> D-Fructose 1-phosphate. Protein N(pi)-phospho-L-histidine + D-Fructose <=> Protein histidine + D-Fructose 1-phosphate (R03232, EC 2.7.1.202). Catalysed by fructose PTS system EIIBC or EIIC component: Q433_08245.
* alpha-D-Glucose <=> beta-D-Glucose (R01602, EC 5.1.3.3). Catalysed by aldose 1-epimerase: Q433_10850.
* beta-D-Glucose <=> beta-D-Glucose 6-phosphate. ATP + beta-D-Glucose <=> ADP + beta-D-Glucose 6-phosphate (R01600, EC 2.7.1.2). Catalysed by glucokinase: Q433_13600.
* alpha-D-Glucose <=> Dextrin. Dextrin + H2O <=> D-Glucose + Dextrin (R01791, EC 3.2.1.10). Catalysed by oligo-1,6-glucosidase: Q433_01725, Q433_18925.
* alpha-D-Glucose 6-phosphate <=> alpha-D-Glucose. Protein N(pi)-phospho-L-histidine + D-Glucose <=> Protein histidine + alpha-D-Glucose 6-phosphate (R02738, EC 2.7.1.199). Catalysed by sugar PTS system EIIA component: Q433_12125; glucose PTS system EIICBA or EIICB component: Q433_07975.
* CTP <=> CMP. CTP + H2O <=> CMP + Diphosphate (R00515, EC 3.6.1.-). Catalysed by nucleoside triphosphate pyrophosphatase: Q433_15130.
* CMP <=> Cytidine. CMP + H2O <=> Cytidine + Orthophosphate (R00511, EC 3.1.3.5). Catalysed by 2',3'-cyclic-nucleotide 2'-phosphodiesterase / 3'-nucleotidase / 5'-nucleotidase: cpdB.
* Cytidine <=> Uridine. Cytidine + H2O <=> Uridine + Ammonia (R01878, EC 3.5.4.5). Catalysed by cytidine deaminase: Q433_13835.
* Cytidine <=> Cytosine. Cytidine + Orthophosphate <=> Cytosine + alpha-D-Ribose 1-phosphate (R02296, EC 2.4.2.2). Catalysed by pyrimidine-nucleoside phosphorylase: deoA.
* CMP <=> Cytidine. ATP + Cytidine <=> ADP + CMP (R00513, EC 2.7.1.48). Catalysed by uridine kinase: Q433_14720.
* CMP <=> Cytidine. UTP + Cytidine <=> UDP + CMP (R00516). Catalysed by uridine kinase: Q433_14720.
* CMP <=> Cytidine. GTP + Cytidine <=> GDP + CMP (R00517, EC 2.7.1.48). Catalysed by uridine kinase: Q433_14720.
* CMP <=> Cytidine. dATP + Cytidine <=> dADP + CMP (R01548). Catalysed by uridine kinase: Q433_14720.
* CMP <=> Cytidine. dGTP + Cytidine <=> dGDP + CMP (R02091). Catalysed by uridine kinase: Q433_14720.
* CMP <=> Cytidine. dCTP + Cytidine <=> dCDP + CMP (R02371). Catalysed by uridine kinase: Q433_14720.
* CMP <=> Cytidine. dUTP + Cytidine <=> dUDP + CMP (R02372). Catalysed by uridine kinase: Q433_14720.
* CDP <=> CMP. ATP + CMP <=> ADP + CDP (R00512, EC 2.7.4.25). Catalysed by CMP/dCMP kinase: Q433_12480.
* dUDP <=> dUMP. ATP + dUMP <=> ADP + dUDP (R02098, EC 2.7.4.9). Catalysed by dTMP kinase: Q433_00205.
* dUMP <=> dCMP. dCMP + H2O <=> dUMP + Ammonia (R01663, EC 3.5.4.12). Catalysed by dCMP deaminase: Q433_13995.
* L-Lysine <=> (3S)-3,6-Diaminohexanoate (R00461, EC 5.4.3.2). Catalysed by lysine 2,3-aminomutase: Q433_11725.
* D-Lysine <=> 6-Amino-2-oxohexanoate. D-Lysine + 2-Oxo acid <=> 6-Amino-2-oxohexanoate + D-Amino acid (R02851, EC 2.6.1.21). Catalysed by D-alanine transaminase: Q433_05470.
* L-Serine <=> D-Serine (R00589, EC 5.1.1.10). Catalysed by amino-acid racemase: Q433_18855.
* D-Serine <=> Pyruvate. D-Serine <=> Pyruvate + Ammonia (R00221, EC 4.3.1.18). Catalysed by D-serine dehydratase: Q433_12990.
* L-Serine <=> Dehydroalanine. L-Serine <=> Dehydroalanine + H2O (R00590, EC 4.3.1.17). Catalysed by L-serine dehydratase: Q433_09080, Q433_09085.
* L-Serine <=> 5,10-Methylenetetrahydromethanopterin. L-Serine + 5,6,7,8-Tetrahydromethanopterin <=> 5,10-Methylenetetrahydromethanopterin + Glycine + H2O (R09099, EC 2.1.2.1). Catalysed by glycine hydroxymethyltransferase: Q433_20285.
* Chitosan <=> D-Glucosaminide. Chitosan + H2O <=> D-Glucosaminide + Chitosan (R02833, EC 3.2.1.132). Catalysed by chitosanase: Q433_14455.
* Chitobiose <=> N-Acetyl-D-glucosamine. Chitobiose + H2O <=> 2 N-Acetyl-D-glucosamine (R00022, EC 3.2.1.52). Catalysed by beta-N-acetylhexosaminidase: Q433_01055.
* Uroporphyrinogen I <=> Coproporphyrinogen I. Uroporphyrinogen I <=> Coproporphyrinogen I + 4 CO2 (R04972, EC 4.1.1.37). Catalysed by uroporphyrinogen decarboxylase: Q433_05725.
* Heme <=> Heme O. Heme + H2O + trans,trans-Farnesyl diphosphate <=> Heme O + Diphosphate (R07411, EC 2.5.1.141). Catalysed by heme o synthase: Q433_06880, Q433_08525.
* Heme O <=> Heme A. Heme O + H2O + 2 Acceptor <=> Heme A + 2 Reduced acceptor (R07412, EC 1.17.99.9). Catalysed by heme a synthase: Q433_08515.
* Hydroxyproline <=> L-1-Pyrroline-3-hydroxy-5-carboxylate. Hydroxyproline + NAD+ <=> L-1-Pyrroline-3-hydroxy-5-carboxylate + NADH + H+ (R03291, EC 1.5.1.2). Catalysed by pyrroline-5-carboxylate reductase: Q433_07380, Q433_10915, Q433_13005.
* Hydroxyproline <=> L-1-Pyrroline-3-hydroxy-5-carboxylate. Hydroxyproline + NADP+ <=> L-1-Pyrroline-3-hydroxy-5-carboxylate + NADPH + H+ (R03293, EC 1.5.1.2). Catalysed by pyrroline-5-carboxylate reductase: Q433_07380, Q433_10915, Q433_13005.
* alpha-D-Ribose 1-phosphate <=> D-Ribose 5-phosphate (R01057, EC 5.4.2.2, 5.4.2.7). Catalysed by phosphoglucomutase: Q433_05290; phosphopentomutase: Q433_12830.
* UMP <=> UTP. UTP + H2O <=> UMP + Diphosphate (R00662, EC 3.6.1.-). Catalysed by nucleoside triphosphate pyrophosphatase: Q433_15130.
* UMP <=> Uridine. UMP + H2O <=> Uridine + Orthophosphate (R00963, EC 3.1.3.5). Catalysed by 2',3'-cyclic-nucleotide 2'-phosphodiesterase / 3'-nucleotidase / 5'-nucleotidase: cpdB.
* UMP <=> Uracil. UMP + Diphosphate <=> Uracil + 5-Phospho-alpha-D-ribose 1-diphosphate (R00966, EC 2.4.2.9). Catalysed by uracil phosphoribosyltransferase: upp (Q433_20280); pyrimidine operon attenuation protein / uracil phosphoribosyltransferase: Q433_08880.
* UMP <=> Uridine. UTP + Uridine <=> UDP + UMP (R00967). Catalysed by uridine kinase: Q433_14720.
* UMP <=> Uridine. GTP + Uridine <=> GDP + UMP (R00968, EC 2.7.1.48). Catalysed by uridine kinase: Q433_14720.
* UMP <=> Uridine. ITP + Uridine <=> IDP + UMP (R00970). Catalysed by uridine kinase: Q433_14720.
* UMP <=> Uridine. dGTP + Uridine <=> dGDP + UMP (R01880). Catalysed by uridine kinase: Q433_14720.
* UMP <=> Uridine. dTTP + Uridine <=> dTDP + UMP (R02097). Catalysed by uridine kinase: Q433_14720.
* UMP <=> Uridine. dCTP + Uridine <=> dCDP + UMP (R02327). Catalysed by uridine kinase: Q433_14720.
* UMP <=> Uridine. dUTP + Uridine <=> dUDP + UMP (R02332). Catalysed by uridine kinase: Q433_14720.
* Thiamin diphosphate <=> Thiamin monophosphate. Thiamin diphosphate + H2O <=> Thiamin monophosphate + Orthophosphate (R00615, EC 3.6.1.-). Catalysed by ribosome biogenesis GTPase / thiamine phosphate phosphatase: Q433_09045.
* Thiamin diphosphate <=> Thiamin triphosphate. Thiamin diphosphate + ADP <=> Thiamin triphosphate + AMP (R11319, EC 2.7.4.3). Catalysed by adenylate kinase: Q433_00870.
* Inositol 1-phosphate <=> myo-Inositol. Inositol 1-phosphate + H2O <=> myo-Inositol + Orthophosphate (R01185, EC 3.1.3.25). Catalysed by myo-inositol-1(or 4)-monophosphatase: Q433_08410.
* myo-Inositol <=> 2,4,6/3,5-Pentahydroxycyclohexanone. myo-Inositol + NAD+ <=> 2,4,6/3,5-Pentahydroxycyclohexanone + NADH + H+ (R01183, EC 1.1.1.18). Catalysed by myo-inositol 2-dehydrogenase / D-chiro-inositol 1-dehydrogenase: Q433_14975, Q433_21915.
* 2,4,6/3,5-Pentahydroxycyclohexanone <=> 3D-3,5/4-Trihydroxycyclohexane-1,2-dione. 2,4,6/3,5-Pentahydroxycyclohexanone <=> 3D-3,5/4-Trihydroxycyclohexane-1,2-dione + H2O (R02782, EC 4.2.1.44). Catalysed by inosose dehydratase: Q433_21925.
* 3D-3,5/4-Trihydroxycyclohexane-1,2-dione <=> 5-Deoxy-D-glucuronate. 3D-3,5/4-Trihydroxycyclohexane-1,2-dione + H2O <=> 5-Deoxy-D-glucuronate (R08603, EC 3.7.1.22). Catalysed by 3D-(3,5/4)-trihydroxycyclohexane-1,2-dione acylhydrolase (decyclizing): Q433_21930.
* 5-Deoxy-D-glucuronate <=> 2-Deoxy-5-keto-D-gluconic acid (R08503, EC 5.3.1.30). Catalysed by 5-deoxy-glucuronate isomerase: Q433_21940.
* Links Menaquinol and Menaquinone. 2 Menaquinol + Oxygen + n H+ <=> 2 Menaquinone + 2 H2O + n H+ (R09492, EC 7.1.1.5). Catalysed by cytochrome aa3-600 menaquinol oxidase subunit II: Q433_21005; cytochrome aa3-600 menaquinol oxidase subunit I: Q433_21000; cytochrome aa3-600 menaquinol oxidase subunit III: Q433_20995; cytochrome aa3-600 menaquinol oxidase subunit IV: Q433_20990.
* Menaquinone <=> Menaquinol. Menaquinone + H+ + NADH <=> Menaquinol + NAD+ (R02964, EC 1.6.5.2). Catalysed by NAD(P)H dehydrogenase (quinone): Q433_05140.
* 2-Polyprenyl-6-methoxy-1,4-benzoquinone <=> 2-Polyprenyl-3-methyl-6-methoxy-1,4-benzoquinone. 2-Polyprenyl-6-methoxy-1,4-benzoquinone + S-Adenosyl-L-methionine <=> 2-Polyprenyl-3-methyl-6-methoxy-1,4-benzoquinone + S-Adenosyl-L-homocysteine (R08774). Catalysed by demethylmenaquinone methyltransferase / 2-methoxy-6-polyprenyl-1,4-benzoquinol methylase: Q433_12395.
* Links Ubiquinol and Ubiquinone. 2 Ubiquinol + Oxygen + 4 H+ <=> 2 Ubiquinone + 2 H2O + 4 H+ (R11325, EC 7.1.1.7). Catalysed by cytochrome bd ubiquinol oxidase subunit I: ubiquinol; cytochrome bd ubiquinol oxidase subunit II: Q433_16665, Q433_21355.
* L-Homocysteine <=> Hydrogen sulfide. L-Homocysteine + H2O <=> Hydrogen sulfide + Ammonia + 2-Oxobutanoate (R01283, EC 4.4.1.2). Catalysed by cystathionine gamma-lyase / homocysteine desulfhydrase: Q433_14680.
* L-Homocysteine <=> L-Methionine. S-Methyl-L-methionine + L-Homocysteine <=> 2 L-Methionine (R11063, EC 2.1.1.10). Catalysed by homocysteine S-methyltransferase: mmuM (Q433_01470).
* meso-2,6-Diaminoheptanedioate <=> UDP-N-acetylmuramoyl-L-alanyl-gamma-D-glutamyl-meso-2,6-diaminopimelate. ATP + UDP-N-acetylmuramoyl-L-alanyl-D-glutamate + meso-2,6-Diaminoheptanedioate <=> ADP + Orthophosphate + UDP-N-acetylmuramoyl-L-alanyl-gamma-D-glutamyl-meso-2,6-diaminopimelate (R02788, EC 6.3.2.13). Catalysed by UDP-N-acetylmuramoyl-L-alanyl-D-glutamate--2,6-diaminopimelate ligase: Q433_08705.
